One subsystem of SRR9222405.asm1 (Gibbons-Lab/2021_microbiome_course_data), a genome-scale metabolic model of an organism or community that the file does not name: 130 reactions and 173 genes.
The model file names no subsystems; reactions are grouped by the subsystem or pathway that their identifiers have in BiGG, VMH, KEGG or MetaCyc, so a group may be only a fragment of its pathway.

- Chorismate + L-Glutamine -> 4-amino-4-deoxychorismate + L-Glutamate in the cytosol. 4-amino-4-deoxychorismate synthase (EC 2.6.1.85), encoded by k141_155_28 or k141_219_18 or k141_224_30 or k141_526_380 or (k141_155_27 and k141_155_28) or (k141_155_28 and k141_219_18) or (k141_155_28 and k141_526_341).
- 4-amino-4-deoxychorismate -> 4-Aminobenzoate + H+ + Pyruvate in the cytosol. 4-aminobenzoate synthase (EC 4.1.3.38), encoded by k141_155_28 or k141_224_30 or k141_513_9 or k141_623_48.
- 4-Aminobenzoate + 6-hydroxymethyl-dihydropterin pyrophosphate -> Dihydropteroate + Diphosphate in the cytosol. Dihydropteroate synthase (EC 2.5.1.15), encoded by k141_518_5 or k141_530_41.
- ATP + Dihydropteroate + L-Glutamate -> ADP + 7,8-Dihydrofolate + H+ + Phosphate in the cytosol. Dihydrofolate synthase (EC 6.3.2.12, 6.3.2.17), encoded by k141_163_20 or k141_452_135.
- 7,8-Dihydrofolate + H+ + NADPH <-> NADP+ + 5,6,7,8-Tetrahydrofolate in the cytosol. Dihydrofolate reductase (EC 1.5.1.3), encoded by k141_219_8 or k141_468_34 or k141_468_35 or k141_530_41.
- Glyceraldehyde 3-phosphate + H+ + Pyruvate -> CO2 + 1-deoxy-D-xylulose 5-phosphate in the cytosol. 1-deoxy-D-xylulose 5-phosphate synthase (EC 2.2.1.7), encoded by k141_86_74 or k141_92_34.
- 1-deoxy-D-xylulose 5-phosphate + H+ + NADPH -> 2-C-methyl-D-erythritol 4-phosphate + NADP+ in the cytosol. 1-deoxy-D-xylulose reductoisomerase (EC 1.1.1.267), encoded by k141_367_57 or k141_456_60.
- 2-C-methyl-D-erythritol 4-phosphate + CTP + H+ -> 4-(cytidine 5'-diphospho)-2-C-methyl-D-erythritol + Diphosphate in the cytosol. 2-C-methyl-D-erythritol 4-phosphate cytidylyltransferase (EC 2.7.7.60), encoded by k141_344_5 or k141_86_162 or k141_86_36.
- 4-(cytidine 5'-diphospho)-2-C-methyl-D-erythritol + ATP -> 2-phospho-4-(cytidine 5'-diphospho)-2-C-methyl-D-erythritol + ADP + H+ in the cytosol. 4-(cytidine 5'-diphospho)-2-C-methyl-D-erythritol kinase (EC 2.7.1.148), encoded by k141_163_23 or k141_452_139.
- 2-phospho-4-(cytidine 5'-diphospho)-2-C-methyl-D-erythritol -> 2-C-methyl-D-erythritol 2,4-cyclodiphosphate + CMP in the cytosol. 2-C-methyl-D-erythritol 2,4-cyclodiphosphate synthase (EC 4.6.1.12), encoded by k141_86_162 or k141_90_13.
- 2-C-methyl-D-erythritol 2,4-cyclodiphosphate + NADH -> 1-hydroxy-2-methyl-2-(E)-butenyl 4-diphosphate + H2O + NAD+ in the cytosol. 2C-methyl-D-erythritol 2,4 cyclodiphosphate dehydratase, encoded by k141_152_162 or k141_153_11.
- 1-hydroxy-2-methyl-2-(E)-butenyl 4-diphosphate + H+ + NADH -> Dimethylallyl diphosphate + H2O + NAD+ in the cytosol. 1-hydroxy-2-methyl-2-(E)-butenyl 4-diphosphate reductase (dmpp) (EC 1.17.1.2), encoded by k141_324_92 or k141_468_41 or k141_86_115.
- Dimethylallyl diphosphate + Isopentenyl diphosphate -> Geranyl diphosphate + Diphosphate in the cytosol. Dimethylallyltranstransferase (EC 2.5.1.1), encoded by k141_270_11 or k141_324_88 or k141_468_45.
- Geranyl diphosphate + Isopentenyl diphosphate -> Farnesyl diphosphate + Diphosphate in the cytosol. Geranyltranstransferase (EC 2.5.1.10), encoded by k141_270_11 or k141_324_58 or k141_324_88 or k141_376_29 or k141_468_45.
- Farnesyl diphosphate + 5 Isopentenyl diphosphate -> All-trans-Octaprenyl diphosphate + 5 Diphosphate in the cytosol. Octaprenyl pyrophosphate synthase (EC 2.5.1.90), encoded by k141_199_30 or k141_270_11.
- 1,4-Dihydroxy-2-naphthoate + H+ + All-trans-Octaprenyl diphosphate -> 2-Demethylmenaquinol 8 + CO2 + Diphosphate in the cytosol. 1,4-dihydroxy-2-naphthoate octaprenyltransferase (EC 2.5.1.74), encoded by k141_618_11.
- 2-Demethylmenaquinol 8 + S-Adenosyl-L-methionine -> S-Adenosyl-L-homocysteine + H+ + Menaquinol 8 in the cytosol. S-adenosylmethione:2-demthylmenaquinole methyltransferase (menaquinone 8) (EC 2.1.1.163), encoded by k141_29_41.
- Farnesyl diphosphate + 8 Isopentenyl diphosphate + H+ -> 8 Diphosphate + Undecaprenyl diphosphate in the cytosol. Undecaprenyl diphosphate synthase (EC 2.5.1.31), encoded by k141_324_58 or k141_376_29 or (k141_270_11 and k141_324_58).
- 1-hydroxy-2-methyl-2-(E)-butenyl 4-diphosphate + H+ + NADH -> H2O + Isopentenyl diphosphate + NAD+ in the cytosol. 1-hydroxy-2-methyl-2-(E)-butenyl 4-diphosphate reductase (ipdp) (EC 1.17.1.2), encoded by k141_324_92 or k141_468_41 or k141_86_115.
- 1-deoxy-D-xylulose 5-phosphate + NAD+ + O-Phospho-4-hydroxy-L-threonine -> CO2 + 2 H2O + H+ + NADH + Pyridoxine 5'-phosphate + Phosphate in the cytosol. Pyridoxine 5'-phosphate synthase, encoded by k141_375_32 or k141_618_3 or (k141_375_32 and k141_541_210) or (k141_375_32 and k141_618_3) or (k141_456_84 and k141_618_3).
- O2 + Pyridoxine 5'-phosphate -> Hydrogen peroxide + Pyridoxal 5'-phosphate in the cytosol. Pyridoxine 5'-phosphate oxidase (EC 1.4.3.5), encoded by k141_193_352.
- D-Alanine + Pyridoxal 5'-phosphate -> Pyridoxamine 5'-phosphate + Pyruvate in the cytosol. D-alanine transaminase, encoded by k141_166_98 or k141_435_7.
- H2O + Pyridoxamine 5'-phosphate -> Phosphate + Pyridoxamine in the cytosol. Hypothetical enyme (EC 3.1.3.74), no gene assigned.
- ATP + Pyridoxamine -> ADP + H+ + Pyridoxamine 5'-phosphate in the cytosol. Pyridoxamine kinase (EC 2.7.1.35), encoded by k141_215_86.
- H2O + O2 + Pyridoxamine 5'-phosphate -> Hydrogen peroxide + Ammonium + Pyridoxal 5'-phosphate in the cytosol. Pyridoxamine 5'-phosphate oxidase (EC 1.4.3.5), encoded by k141_193_352.
- L-Alanine + Pyridoxal 5'-phosphate -> Pyridoxamine 5'-phosphate + Pyruvate in the cytosol. Alanine transaminase, encoded by k141_166_98 or k141_435_7.
- H2O + Pyridoxal 5'-phosphate -> Phosphate + Pyridoxal in the cytosol. Pyridoxal 5-phosphate phosphatase (EC 3.1.3.74), encoded by k141_526_340.
- H2O + Pyridoxine 5'-phosphate -> Phosphate + Pyridoxine in the cytosol. Pyridoxine 5-phosphate phosphatase (EC 3.1.3.74), encoded by k141_526_340.
- ATP + Pyridoxine -> ADP + H+ + Pyridoxine 5'-phosphate in the cytosol. Pyridoxine kinase (EC 2.7.1.35), encoded by k141_215_86.
- NAD+ + Pyridoxine 5'-phosphate -> H+ + NADH + Pyridoxal 5'-phosphate in the cytosol. Pyridoxine 5'-phosphate oxidase (anaerboic, no gene assigned.
- ATP + L-Cysteine + 1-deoxy-D-xylulose 5-phosphate + L-Tyrosine -> 4-Hydroxy-benzyl alcohol + 4-Methyl-5-(2-phosphoethyl)-thiazole + L-Alanine + AMP + CO2 + H2O + H+ + Diphosphate in the cytosol. Thiazole phosphate synthesis, encoded by k141_28_23 or k141_350_53 or k141_434_20 or k141_541_214 or (k141_28_23 and k141_350_53).
- 2-Methyl-4-amino-5-hydroxymethylpyrimidine diphosphate + 4-Methyl-5-(2-phosphoethyl)-thiazole + H+ -> Diphosphate + Thiamin monophosphate in the cytosol. Thiamine-phosphate diphosphorylase (EC 2.5.1.3), encoded by k141_526_260 or k141_620_6.
- ATP + Thiamin monophosphate -> ADP + Thiamine diphosphate in the cytosol. Thiamine-phosphate kinase (EC 2.7.4.16), encoded by k141_324_227 or k141_346_3.
- 2-Oxoglutarate + H+ + Thiamine diphosphate -> CO2 + Succinate semialdehyde-thiamin diphosphate anion in the cytosol. 2-oxoglutarate decarboxylase (EC 4.1.1.71), encoded by k141_526_342.
- Isochorismate + Succinate semialdehyde-thiamin diphosphate anion -> 2-Succinyl-6-hydroxy-2,4-cyclohexadiene-1-carboxylate + Pyruvate + Thiamine diphosphate in the cytosol. 2-succinyl-6-hydroxy-2,4-cyclohexadiene 1-carboxylate synthase, encoded by k141_526_342.
- 2-Succinyl-6-hydroxy-2,4-cyclohexadiene-1-carboxylate -> H2O + O-Succinylbenzoate in the cytosol. O-succinylbenzoate-CoA synthase (EC 4.2.1.113), no gene assigned.
- ATP + CoA + O-Succinylbenzoate -> AMP + Diphosphate + O-Succinylbenzoyl-CoA in the cytosol. O-succinylbenzoate-CoA ligase (EC 6.2.1.26), encoded by k141_274_20 or k141_453_36.
- H+ + O-Succinylbenzoyl-CoA -> 1,4-dihydroxy-2-napthoyl-CoA + H2O in the cytosol. 1,4-dihydroxy-2-napthoyl-CoA synthase, encoded by k141_526_343 or k141_595_2.
- 1,4-dihydroxy-2-napthoyl-CoA + H2O -> CoA + 1,4-Dihydroxy-2-naphthoate + H+ in the cytosol. 1,4-dihydroxy-2-napthoyl-CoA thioesterase, encoded by k141_526_340.
- O-Succinylbenzoyl-CoA -> CoA + 1,4-Dihydroxy-2-naphthoate in the cytosol. Naphthoate synthase (EC 4.1.3.36), encoded by k141_526_343 or k141_595_2.
- H2O + Thiamine diphosphate -> H+ + Phosphate + Thiamin monophosphate in the cytosol. Thiamin pyrophosphatase (EC 3.6.1.-, 3.6.1.15), encoded by k141_199_67.
- L-Alanine + H+ + Pimeloyl-CoA <-> 8-Amino-7-oxononanoate + CO2 + CoA in the cytosol. 8-amino-7-oxononanoate synthase (EC 2.3.1.47), encoded by k141_193_536 or k141_193_575 or k141_340_20 or k141_456_30.
- 8-Amino-7-oxononanoate + S-Adenosyl-L-methionine <-> S-Adenosyl-4-methylthio-2-oxobutanoate + 7,8-Diaminononanoate in the cytosol. Adenosylmethionine-8-amino-7-oxononanoate transaminase (EC 2.6.1.62), encoded by k141_193_537 or k141_340_21.
- ATP + CO2 + 7,8-Diaminononanoate -> ADP + Dethiobiotin + 3 H+ + Phosphate in the cytosol. Dethiobiotin synthase (EC 6.3.3.3), encoded by k141_193_533 or k141_340_17.
- L-Cysteine + Dethiobiotin <-> L-Alanine + Biotin + 2 H+ in the cytosol. Biotin synthase (ala-L producing), encoded by k141_193_538 or k141_340_22.
- Dethiobiotin + 2 Sulfur <-> Biotin + Hydrogen sulfide in the cytosol. Biotin synthase (EC 2.8.1.6), encoded by k141_193_538 or k141_340_22.
- S-Adenosyl-L-methionine + Dethiobiotin + Sulfur -> Biotin + 5'-Deoxyadenosine + H+ + L-Methionine in the cytosol. Biotin synthase (EC 2.8.1.6), encoded by k141_193_538 or k141_340_22.
- 5'-Deoxyadenosine + H2O -> 5'-deoxyribose + Adenine in the cytosol. 5'-deoxyadenosine nuclosidase, no gene assigned.
- 2 S-Adenosyl-L-methionine + Dethiobiotin + Sulfur -> Biotin + 2 5'-Deoxyadenosine + 2 L-Methionine in the cytosol. DTBTST, encoded by k141_193_538.
- ATP + L-Glutamate + TRNA (Glu) -> AMP + L-Glutamyl-tRNA(Glu) + Diphosphate in the cytosol. Glutamyl-tRNA synthetase (EC 6.1.1.17, 6.1.1.24), encoded by k141_138_36 or k141_177_31 or k141_193_156 or k141_378_5 or (k141_138_36 and k141_193_156).
- L-Glutamyl-tRNA(Glu) + H+ + NADPH -> L-Glutamate 1-semialdehyde + NADP+ + TRNA (Glu) in the cytosol. Glutamyl-tRNA reductase (EC 1.2.1.70), no gene assigned.
- L-Glutamate 1-semialdehyde <-> 5-Amino-4-oxopentanoate in the cytosol. Glutamate-1-semialdehyde aminotransferase (EC 5.4.3.8), no gene assigned.
- 2 5-Amino-4-oxopentanoate -> 2 H2O + H+ + Porphobilinogen in the cytosol. Porphobilinogen synthase (EC 4.2.1.24), no gene assigned.
- H2O + 4 Porphobilinogen -> Hydroxymethylbilane + 4 Ammonium in the cytosol. Hydroxymethylbilane synthase (EC 2.5.1.61, 4.3.1.8), no gene assigned.
- Hydroxymethylbilane -> H2O + Uroporphyrinogen III in the cytosol. Uroporphyrinogen-III synthase (EC 4.2.1.75), encoded by k141_526_265.
- 2 S-Adenosyl-L-methionine + Uroporphyrinogen III -> 2 S-Adenosyl-L-homocysteine + Dihydrosirohydrochlorin + H+ in the cytosol. Uroporphyrinogen methyltransferase (EC 2.1.1.107), encoded by k141_111_10 or k141_111_4 or k141_526_265.
- Dihydrosirohydrochlorin + NAD+ -> H+ + NADH + Sirohydrochlorin in the cytosol. Sirohydrochlorin dehydrogenase (NAD) (EC 1.3.1.76), encoded by k141_111_10 or k141_111_4 or k141_526_265.
- Fe2+ + Sirohydrochlorin -> 3 H+ + Siroheme in the cytosol. Sirohydrochlorin ferrochelatase (EC 4.99.1.4), encoded by k141_111_10 or k141_111_4 or k141_526_265.
- 4 H+ + Uroporphyrinogen III -> 4 CO2 + Coproporphyrinogen III in the cytosol. Uroporphyrinogen decarboxylase (uroporphyrinogen III) (EC 4.1.1.37), no gene assigned.
- Coproporphyrinogen III + 2 H+ + O2 -> 2 CO2 + 2 H2O + Protoporphyrinogen IX in the cytosol. Coproporphyrinogen oxidase (O2 required) (EC 1.3.3.3), encoded by k141_468_17 or (k141_324_115 and k141_468_17).
- 1.5 O2 + Protoporphyrinogen IX -> 3 H2O + Protoporphyrin in the cytosol. Protoporphyrinogen oxidase (aerobic) (EC 1.3.3.4), encoded by k141_376_33.
- Fe2+ + Protoporphyrin -> 2 H+ + Protoheme in the cytosol. Ferrochelatase (EC 4.99.1.1), encoded by k141_199_175.
- 2 S-Adenosyl-L-methionine + Coproporphyrinogen III -> 2 CO2 + 2 5'-Deoxyadenosine + 2 L-Methionine + Protoporphyrinogen IX in the cytosol. Oxygen Independent coproporphyrinogen-III oxidase (EC 1.3.98.3, 1.3.99.22), encoded by k141_185_109 or k141_324_115 or k141_468_17.
- L-Glutamate + 2-Oxo-3-hydroxy-4-phosphobutanoate <-> 2-Oxoglutarate + O-Phospho-4-hydroxy-L-threonine in the cytosol. O-Phospho-4-hydroxy-L-threonine:2-oxoglutarate aminotransferase (EC 2.6.1.52), encoded by k141_350_40 or k141_364_4 or k141_367_34.
- 2-Oxoglutarate + H+ + Isochorismate -> 2-succinyl-5-enolpyruvyl-6-hydroxy-3-cyclohexene-1-carboxylate + CO2 in the cytosol. 2-succinyl-5-enolpyruvyl-6-hydroxy-3-cyclohexene-1-carboxylate synthase (EC 2.2.1.9), encoded by k141_526_342.
- 2-succinyl-5-enolpyruvyl-6-hydroxy-3-cyclohexene-1-carboxylate -> 2-Succinyl-6-hydroxy-2,4-cyclohexadiene-1-carboxylate + Pyruvate in the cytosol. 2-succinyl-6-hydroxy-2,4-cyclohexadiene 1-carboxylate synthase (EC 4.2.99.20), encoded by k141_526_342.
- H2O + O-Phospho-4-hydroxy-L-threonine -> 4-Hydroxy-L-threonine + Phosphate in the cytosol. 4-Hydroxy-L-threonine synthase (EC 4.2.3.1), encoded by k141_152_48 or k141_165_9.
- 4-Hydroxy-L-threonine + ATP -> ADP + H+ + O-Phospho-4-hydroxy-L-threonine in the cytosol. 4-Hydroxy-L-threonine kinase (EC 2.7.1), no gene assigned.
- Adenosyl cobinamide + ATP -> Adenosyl cobinamide phosphate + ADP + H+ in the cytosol. Adenosyl cobinamide kinase (EC 2.7.1.156), encoded by k141_138_4 or k141_398_103.
- 2-Demethylmenaquinone 8 + S-Adenosyl-L-methionine -> S-Adenosyl-L-homocysteine + H+ + Menaquinone 8 in the cytosol. S-adenosylmethione:2-demethylmenaquinone methyltransferase, encoded by k141_29_41.
- L-Aspartate + Menaquinone 8 -> H+ + Iminoaspartate + Menaquinol 8 in the cytosol. L-aspartate oxidase, encoded by k141_80_35.
- Dihydroxyacetone phosphate + Iminoaspartate -> 2 H2O + Phosphate + Quinolinate in the cytosol. Quinolinate synthase (EC 2.5.1.72), encoded by k141_199_71 or k141_393_1.
- 2 H+ + 5-Phospho-alpha-D-ribose 1-diphosphate + Quinolinate -> CO2 + Nicotinate D-ribonucleotide + Diphosphate in the cytosol. Nicotinate-nucleotide diphosphorylase (carboxylating) (EC 2.4.2.19), encoded by k141_193_362 or k141_614_22.
- 5-amino-1-(5-phospho-D-ribosyl)imidazole + H2O + NAD+ -> 4-Amino-2-methyl-5-phosphomethylpyrimidine + 2 Formate + 3 H+ + NADH in the cytosol. 4-amino-2-methyl-5-phosphomethylpyrimidine synthetase, encoded by k141_526_259.
- 4-Amino-2-methyl-5-phosphomethylpyrimidine + ATP -> 2-Methyl-4-amino-5-hydroxymethylpyrimidine diphosphate + ADP in the cytosol. Phosphomethylpyrimidine kinase (EC 2.7.4.7), encoded by k141_215_86 or k141_526_262 or k141_620_6.
- L-Aspartate + H+ -> Beta-Alanine + CO2 in the cytosol. Aspartate 1-decarboxylase (EC 4.1.1.11, 4.1.1.15), encoded by k141_375_6 or k141_393_16 or k141_526_64 or k141_558_33.
- Beta-Alanine + ATP + (R)-Pantoate -> AMP + H+ + (R)-Pantothenate + Diphosphate in the cytosol. Pantothenate synthase (EC 6.3.2.1), encoded by k141_375_7 or k141_558_34.
- ATP + (R)-Pantothenate -> D-4'-Phosphopantothenate + ADP + H+ in the cytosol. Pantothenate kinase (EC 2.7.1.33), encoded by k141_193_145 or k141_456_76.
- D-4'-Phosphopantothenate + CTP + L-Cysteine -> N-((R)-4-Phosphopantothenoyl)-L-cysteine + CMP + H+ + Diphosphate in the cytosol. Phosphopantothenate-cysteine ligase (EC 6.3.2.5), encoded by k141_163_36 or k141_452_156.
- N-((R)-4-Phosphopantothenoyl)-L-cysteine + H+ -> CO2 + Pantetheine 4'-phosphate in the cytosol. Phosphopantothenoylcysteine decarboxylase (EC 4.1.1.36), encoded by k141_163_36 or k141_452_156.
- ATP + H+ + Pantetheine 4'-phosphate -> Dephospho-CoA + Diphosphate in the cytosol. Pantetheine-phosphate adenylyltransferase (EC 2.7.7.3), encoded by k141_355_17.
- ATP + Dephospho-CoA -> ADP + CoA + H+ in the cytosol. Dephospho-CoA kinase (EC 2.7.1.24), encoded by k141_193_591 or k141_456_35.
- L-Aspartate + Ubiquinone-8 -> H+ + Iminoaspartate + Ubiquinol-8 in the cytosol. L-aspartate oxidase, encoded by k141_80_35.
- L-Aspartate + Fumarate -> H+ + Iminoaspartate + Succinate in the cytosol. L-aspartate oxidase (EC 1.5.99), encoded by k141_80_35.
- L-Aspartate + O2 -> Hydrogen peroxide + H+ + Iminoaspartate in the cytosol. L-aspartate oxidase (EC 1.4.3.16), encoded by k141_80_35.
- ATP + CoA + Pimelate -> AMP + Pimeloyl-CoA + Diphosphate in the cytosol. 6-carboxyhexanoate-CoA ligase (EC 6.2.1.14), no gene assigned.
- D-Ribulose 5-phosphate -> 3,4-dihydroxy-2-butanone 4-phosphate + Formate in the cytosol. 3,4-Dihydroxy-2-butanone-4-phosphate synthase (EC 4.1.99.12), encoded by k141_254_25 or k141_434_86 or k141_60_18.
- 4-(1-D-Ribitylamino)-5-aminouracil + 3,4-dihydroxy-2-butanone 4-phosphate -> 6,7-Dimethyl-8-(1-D-ribityl)lumazine + 2 H2O + Phosphate in the cytosol. Riboflavin synthase (EC 2.5.1.78, 2.5.1.9), encoded by k141_252_114 or k141_375_20 or k141_558_47 or (k141_195_6 and k141_375_20) or (k141_252_114 and k141_375_20) or (k141_252_114 and k141_558_47).
- 2 6,7-Dimethyl-8-(1-D-ribityl)lumazine -> 4-(1-D-Ribitylamino)-5-aminouracil + Riboflavin C17H20N4O6 in the cytosol. Riboflavin synthase (EC 2.5.1.9), encoded by k141_195_6 or k141_252_114 or k141_375_20 or k141_558_47 or (k141_195_6 and k141_375_20) or (k141_195_6 and k141_558_47) or (k141_252_114 and k141_375_20) or (k141_252_114 and k141_558_47).
- ATP + Riboflavin C17H20N4O6 -> ADP + FMN C17H19N4O9P + H+ in the cytosol. Riboflavin kinase (EC 2.7.1.26), encoded by k141_199_170 or k141_379_17.
- ATP + FMN C17H19N4O9P + H+ -> FAD + Diphosphate in the cytosol. FMN adenylyltransferase (EC 2.7.7.2), encoded by k141_199_170 or k141_379_17.
- FMN C17H19N4O9P + H+ + NADPH -> Reduced FMN + NADP+ in the cytosol. FMN reductase (EC 1.5.1.-, 1.5.1.38, 1.5.1.39), encoded by k141_166_145 or k141_598_15.
- D-Erythrose 4-phosphate + H2O + NAD+ <-> 4-Phospho-D-erythronate + 2 H+ + NADH in the cytosol. Erythrose 4-phosphate dehydrogenase (EC 1.2.1.72), encoded by k141_165_26.
- 4-Phospho-D-erythronate + NAD+ <-> H+ + NADH + 2-Oxo-3-hydroxy-4-phosphobutanoate in the cytosol. Erythronate 4-phosphate (4per) dehydrogenase (EC 1.1.1.290), encoded by k141_199_17 or k141_350_5 or k141_453_91.
- ATP + GDP -> AMP + H+ + Guanosine 3',5'-bis(diphosphate) in the cytosol. GDP diphosphokinase (EC 2.7.6.5), encoded by k141_193_390 or k141_589_16 or k141_86_185.
- H2O + Guanosine 3',5'-bis(diphosphate) -> GDP + Diphosphate in the cytosol. Guanosine-3',5'-bis(diphosphate) 3'-diphosphatase (EC 3.1.7.2), encoded by k141_324_143 or k141_589_16 or k141_86_185.
- Oxidized glutathione + H+ + NADPH <-> 2 Reduced glutathione + NADP+ in the cytosol. Glutathione oxidoreductase (EC 1.8.1.7), encoded by k141_274_35 or k141_435_6 or k141_58_6.
- Formaldehyde + Reduced glutathione <-> Hydroxymethylglutathione in the cytosol. Formaldehyde glutathione ligase (spontaneous) (EC 4.4.1.22), spontaneous (no gene).
- Hydroxymethylglutathione + NAD+ <-> S-Formylglutathione + H+ + NADH in the cytosol. Formaldehyde dehydrogenase (EC 1.1.1.284), encoded by k141_185_18 or k141_193_230.
- S-Formylglutathione + H2O -> Formate + Reduced glutathione + H+ in the cytosol. S-Formylglutathione hydralase (EC 3.1.2.12), encoded by k141_199_215.
- Reduced glutathione + H2O -> Cys Gly + L-Glutamate in the periplasm. Glutathione hydralase (periplasmic) (EC 3.4.19.13), no gene assigned.
- GTP + H2O -> 2-Amino-4-hydroxy-6-(erythro-1,2,3-trihydroxypropyl)dihydropteridine triphosphate + Formate + H+ in the cytosol. GTP cyclohydrolase I (EC 3.5.4.16), encoded by k141_258_10 or k141_86_43.
- 2-Amino-4-hydroxy-6-(erythro-1,2,3-trihydroxypropyl)dihydropteridine triphosphate + H2O -> Dihydroneopterin monophosphate + H+ + Diphosphate in the cytosol. Dihydroneopterin triphosphate pyrophosphatase (EC 3.6.1.67), encoded by k141_224_27 or k141_525_3 or k141_542_3 or k141_614_38.
- Dihydroneopterin monophosphate + H2O -> Dihydroneopterin + Phosphate in the cytosol. Dihydroneopterin monophosphate dephosphorylase (EC 3.6.1.-), encoded by k141_152_155 or k141_224_27 or k141_355_27 or k141_525_3 or k141_614_38.
- Dihydroneopterin <-> 6-hydroxymethyl dihydropterin + Glycolaldehyde in the cytosol. Dihydroneopterin aldolase reversible (EC 4.1.2.25), encoded by k141_129_21 or k141_199_44.
- 6-hydroxymethyl dihydropterin + ATP -> 6-hydroxymethyl-dihydropterin pyrophosphate + AMP + H+ in the cytosol. 6-hydroxymethyl-dihydropterin pyrophosphokinase (EC 2.7.6.3), encoded by k141_193_39 or k141_474_27 or k141_530_41.
- GTP + 3 H2O -> 2,5-Diamino-6-(ribosylamino)-4-(3H)-pyrimidinone 5'-phosphate + Formate + 2 H+ + Diphosphate in the cytosol. GTP cyclohydrolase II (25drapp) (EC 3.5.4.25), encoded by k141_254_25 or k141_434_86.
- 2,5-Diamino-6-(ribosylamino)-4-(3H)-pyrimidinone 5'-phosphate + H2O + H+ -> 5-Amino-6-(5'-phosphoribosylamino)uracil + Ammonium in the cytosol. Diaminohydroxyphosphoribosylaminopryrimidine deaminase (25drapp) (EC 3.5.4.26), encoded by k141_324_55 or k141_376_32.
- 5-Amino-6-(5'-phosphoribosylamino)uracil + H+ + NADPH -> 5-Amino-6-(5'-phosphoribitylamino)uracil + NADP+ in the cytosol. 5-amino-6-(5-phosphoribosylamino)uracil reductase (EC 1.1.1.193), encoded by k141_324_55 or k141_376_32.
- 5-Amino-6-(5'-phosphoribitylamino)uracil + H2O -> 4-(1-D-Ribitylamino)-5-aminouracil + Phosphate in the cytosol. Pyrimidine phosphatase (EC 3.1.3.-, 3.1.3.104), encoded by k141_252_114 and k141_375_20.
- ATP + GTP -> AMP + Guanosine 3'-diphosphate 5'-triphosphate + H+ in the cytosol. GTP diphosphokinase (EC 2.7.6.5), encoded by k141_193_390 or k141_589_16 or k141_86_185.
- Guanosine 3'-diphosphate 5'-triphosphate + H2O -> GTP + Diphosphate in the cytosol. Guanosine 3'-diphosphate 5'-triphosphate 3'-diphosphatase (EC 3.1.7.2), encoded by k141_324_143 or k141_589_16 or k141_86_185.
- 4-Amino-5-hydroxymethyl-2-methylpyrimidine + ATP -> 4-Amino-2-methyl-5-phosphomethylpyrimidine + ADP + H+ in the cytosol. Hydroxymethylpyrimidine kinase (ATP) (EC 2.7.1.49), encoded by k141_526_262 or k141_620_6.
- Chorismate <-> Isochorismate in the cytosol. Isochorismate synthase (EC 5.4.4.2), encoded by k141_526_341 or k141_526_342 or k141_526_380.
- H2O + Isochorismate -> 2,3-Dihydro-2,3-dihydroxybenzoate + Pyruvate in the cytosol. Isochorismatase (EC 3.3.2.1), no gene assigned.
- 2,3-Dihydro-2,3-dihydroxybenzoate + NAD+ <-> 2,3-Dihydroxybenzoate + H+ + NADH in the cytosol. 2,3-dihydro-2,3-dihydroxybenzoate dehydrogenase (EC 1.3.1.28), encoded by k141_157_42 or k141_193_620 or k141_541_156.
- 2,3-Dihydroxybenzoate + ATP + H+ -> (2,3-Dihydroxybenzoyl)adenylate + Diphosphate in the cytosol. 2,3-dihydroxybenzoate adenylate synthase (EC 2.7.7.58), encoded by k141_274_20.
- 3 (2,3-Dihydroxybenzoyl)adenylate + 3 L-seryl-AMP -> 6 AMP + Enterochelin + 10 H+ in the cytosol. Enterochelin synthase, no gene assigned.
- ATP + Lipoate + H+ -> Lipoyl-AMP + Diphosphate in the cytosol. Lipoate-ATP adenylate transferase (EC 2.7.7.63, 6.3.1.20), encoded by k141_473_68.
- Lipoyl-AMP -> AMP + Lipoate (protein bound) in the cytosol. Lipoyl-adenylate protein ligase, encoded by k141_473_68.
- 3-Methyl-2-oxobutanoate + H2O + 5,10-Methylenetetrahydrofolate -> 2-Dehydropantoate + 5,6,7,8-Tetrahydrofolate in the cytosol. 3-methyl-2-oxobutanoate hydroxymethyltransferase (EC 2.1.2.11), encoded by k141_526_55 or k141_76_2.
- 2-Dehydropantoate + H+ + NADPH -> NADP+ + (R)-Pantoate in the cytosol. 2-dehydropantoate 2-reductase (EC 1.1.1.169), encoded by k141_213_51 or k141_215_87 or k141_455_19.
- H2O + NAD+ -> AMP + 2 H+ + NMN in the cytosol. NAD diphosphatase (EC 3.6.1.22, 3.6.1.9), encoded by k141_193_139 or k141_196_25 or k141_434_102 or k141_452_53 or k141_51_13.
- ATP + H+ + NMN -> NAD+ + Diphosphate in the cytosol. Nicotinamide-nucleotide adenylyltransferase (EC 2.7.7.1, 2.7.7.18), encoded by k141_131_42 or k141_375_65.
- H2O + NMN -> Ammonium + Nicotinate D-ribonucleotide in the cytosol. Nicotinamide-nucleotide amidase (EC 3.5.1.42), encoded by k141_229_8 or k141_274_26.
- ATP + NAD+ -> ADP + H+ + NADP+ in the cytosol. NAD kinase (EC 2.7.1.23), encoded by k141_541_208 or k141_618_1.
- ATP + Deamino-NAD+ + Ammonium -> AMP + H+ + NAD+ + Diphosphate in the cytosol. NAD synthase (nh3) (EC 6.3.1.5, 6.3.5.1), encoded by k141_224_22.
- ATP + N Ribosylnicotinamide -> ADP + H+ + NMN in the cytosol. Ribosylnicotinamide kinase (EC 2.7.1.22), no gene assigned.
- ATP + H+ + L-Serine <-> Diphosphate + L-seryl-AMP in the cytosol. (L-seryl)adenylate synthase, encoded by k141_50_5.
- H+ + L-Threonine O-3-phosphate -> D-1-Aminopropan-2-ol O-phosphate + CO2 in the cytosol. L threonine phosphate decarboxylase (EC 4.1.1.81), encoded by k141_193_109 or k141_513_29.

Genes: k141_152_48, k141_165_9, k141_155_28, k141_224_30, k141_513_9, k141_623_48, k141_219_18, k141_526_380, k141_155_27, k141_526_341, k141_138_4, k141_398_103, k141_166_98, k141_435_7, k141_193_537, k141_340_21, k141_29_41, k141_526_259, k141_193_536, k141_193_575, k141_340_20, k141_456_30, k141_324_55, k141_376_32, k141_375_6, k141_393_16, k141_526_64, k141_558_33, k141_80_35, k141_193_538, k141_340_22, k141_163_23, k141_452_139, k141_468_17, k141_324_115, k141_185_109, k141_254_25, k141_434_86, k141_60_18, k141_193_533, k141_340_17, k141_157_42, k141_193_620, k141_541_156, k141_274_20, k141_219_8, k141_468_34, k141_468_35, k141_530_41, k141_163_20, k141_452_135, k141_618_11, k141_526_343, k141_595_2, k141_526_340, k141_129_21, k141_199_44, k141_518_5, k141_270_11, k141_324_88, k141_468_45, k141_324_92, k141_468_41, k141_86_115, k141_152_155, k141_224_27, k141_355_27, k141_525_3, k141_614_38, k141_542_3, k141_193_591, k141_456_35, k141_213_51, k141_215_87, k141_455_19, k141_367_57, k141_456_60, k141_86_74, k141_92_34, k141_165_26, k141_185_18, k141_193_230, k141_199_175, k141_199_170, k141_379_17, k141_166_145, k141_598_15, k141_193_390, k141_589_16, k141_86_185, k141_324_143, k141_138_36, k141_177_31, k141_193_156, k141_378_5, k141_324_58, k141_376_29, k141_274_35, k141_435_6, k141_58_6, k141_258_10, k141_86_43, k141_526_262, k141_620_6, k141_193_39, k141_474_27, k141_526_342, k141_473_68, k141_152_162, k141_153_11, k141_86_162, k141_90_13, k141_344_5, k141_86_36, k141_526_55, k141_76_2, k141_193_139, k141_196_25, k141_434_102, k141_452_53, k141_51_13, k141_541_208, k141_618_1, k141_224_22, k141_131_42, k141_375_65, k141_229_8, k141_274_26, k141_193_362, k141_614_22, k141_199_30, k141_350_40, k141_364_4, k141_367_34, k141_375_7, k141_558_34, k141_193_352, k141_375_32, k141_618_3, k141_541_210, k141_456_84, k141_199_17, k141_350_5, k141_453_91, k141_252_114, k141_375_20, k141_215_86, k141_193_145, k141_456_76, k141_163_36, k141_452_156, k141_376_33, k141_355_17, k141_199_71, k141_393_1, k141_558_47, k141_195_6, k141_50_5, k141_199_215, k141_111_10, k141_111_4, k141_526_265, k141_453_36, k141_199_67, k141_193_109, k141_513_29, k141_28_23, k141_350_53, k141_434_20, k141_541_214, k141_324_227, k141_346_3, k141_526_260

Subsystem: Cofactor and Prosthetic Group Biosynthesis